Lipoic acid metabolism in Lactobacillus buchneri (strain NRRL B-30929)
Subsystem of Path2Models BMID000000141362, a genome-scale metabolic model of Lactobacillus buchneri (strain NRRL B-30929). It holds 2 reactions and 6 genes.
The model assigns no subsystems; reactions are grouped by the KEGG pathway of their KEGG reaction, so a group may be only a fragment of its pathway. Arrows are two-way because the pipeline did not curate directions.

reaction | equation | compartment | EC | gene rule | PMID
MNXR60509_i: R07771 | AMP + a [lipoyl-carrier protein] N6-lipoyl-L-lysine <=> lipoyl-AMP(1-) + apoprotein | intracellular | 2.7.7.63 | Lbuc_2068 or Lbuc_2129 | -
MNXR8719_i: ATP:lipoate adenylyltransferase | H(+) + lipoate + ATP <=> diphosphate(3-) + lipoyl-AMP(1-) | intracellular | 2.7.7.63 | Lbuc_2068 or Lbuc_2129 or MetaCyc_GJNY_2206_MONOMER or MetaCyc_GJNY_422_MONOMER or MetaCyc_GJNY_1936_MONOMER or MetaCyc_GJNY_2145_MONOMER | -

Genes: Lbuc_2068, Lbuc_2129, MetaCyc_GJNY_2206_MONOMER, MetaCyc_GJNY_422_MONOMER, MetaCyc_GJNY_1936_MONOMER, MetaCyc_GJNY_2145_MONOMER